Pathway: Lipoic acid metabolism - Pseudonocardia sp. HH130629-09
KEGG pathway pseh00785
Organism: Pseudonocardia sp. HH130629-09 (Prokaryotes > Bacteria > Actinomycetota > Pseudonocardia)
The steps and any description are KEGG's general ones. This genome's genes are matched to them by orthology.
Class: Metabolism > Metabolism of cofactors and vitamins

Pyruvate oxidation, pyruvate => acetyl-CoA (module M00307, complete in this genome)
1. Pyruvate + Thiamin diphosphate => 2-(alpha-Hydroxyethyl)thiamine diphosphate. Pyruvate + Thiamin diphosphate <=> 2-(alpha-Hydroxyethyl)thiamine diphosphate + CO2 (R00014, EC 1.2.4.1). Catalysed by pyruvate dehydrogenase E1 component: XF36_08430, XF36_06025.
2. 2-(alpha-Hydroxyethyl)thiamine diphosphate + Enzyme N6-(lipoyl)lysine <=> [Dihydrolipoyllysine-residue acetyltransferase] S-acetyldihydrolipoyllysine + Thiamin diphosphate (R03270, EC 1.2.4.1). Catalysed by pyruvate dehydrogenase E1 component: XF36_08430, XF36_06025.
3. [Dihydrolipoyllysine-residue acetyltransferase] S-acetyldihydrolipoyllysine => Acetyl-CoA + Enzyme N6-(dihydrolipoyl)lysine. Acetyl-CoA + Enzyme N6-(dihydrolipoyl)lysine <=> CoA + [Dihydrolipoyllysine-residue acetyltransferase] S-acetyldihydrolipoyllysine (R02569, EC 2.3.1.12). Catalysed by pyruvate dehydrogenase E2 component (dihydrolipoyllysine-residue acetyltransferase): XF36_08765.
  Alternative to steps 1-3: Pyruvate => Acetyl-CoA. Pyruvate + CoA + NAD+ <=> Acetyl-CoA + CO2 + NADH + H+ (R00209, EC 1.2.1.104). Catalysed by pyruvate dehydrogenase E1 component: XF36_08430, XF36_06025; dihydrolipoyl dehydrogenase: XF36_10375, XF36_08770; pyruvate dehydrogenase E2 component (dihydrolipoyllysine-residue acetyltransferase): XF36_08765.
4. Enzyme N6-(dihydrolipoyl)lysine <=> Enzyme N6-(lipoyl)lysine. Enzyme N6-(dihydrolipoyl)lysine + NAD+ <=> Enzyme N6-(lipoyl)lysine + NADH + H+ (R07618, EC 1.8.1.4). Catalysed by dihydrolipoyl dehydrogenase: XF36_10375, XF36_08770.

Lipoic acid biosynthesis, plants and bacteria, octanoyl-ACP => dihydrolipoyl-E2/H (module M00881, complete in this genome)
1. Octanoyl-[acp] => [Lipoyl-carrier protein E2]-N6-octanoyl-L-lysine. Octanoyl-[acp] + Lipoyl-carrier protein E2 <=> [Lipoyl-carrier protein E2]-N6-octanoyl-L-lysine + Acyl-carrier protein (R12427, EC 2.3.1.181). Catalysed by lipoyl(octanoyl) transferase: XF36_08750.
2. [Lipoyl-carrier protein E2]-N6-octanoyl-L-lysine => Enzyme N6-(dihydrolipoyl)lysine. [Lipoyl-carrier protein E2]-N6-octanoyl-L-lysine + [Fe-S] cluster scaffold protein carrying a [4Fe-4S]2+ cluster + 2 S-Adenosyl-L-methionine + 2 Reduced [2Fe-2S] ferredoxin + 8 H+ <=> Enzyme N6-(dihydrolipoyl)lysine + [Fe-S] cluster scaffold protein + 2 Hydrogen sulfide + 4 Fe2+ + 2 L-Methionine + 2 5'-Deoxyadenosine + 2 Oxidized [2Fe-2S] ferredoxin (R12423, EC 2.8.1.8). Catalysed by lipoyl synthase: XF36_08735.
3. From the substrate of step 1: Octanoyl-[acp] => [Glycine cleavage system H]-N6-octanoyl-L-lysine. Octanoyl-[acp] + Glycine cleavage system H <=> [Glycine cleavage system H]-N6-octanoyl-L-lysine + Acyl-carrier protein (R12428, EC 2.3.1.181). Catalysed by lipoyl(octanoyl) transferase: XF36_08750.
4. [Glycine cleavage system H]-N6-octanoyl-L-lysine => Dihydrolipoylprotein. [Glycine cleavage system H]-N6-octanoyl-L-lysine + [Fe-S] cluster scaffold protein carrying a [4Fe-4S]2+ cluster + 2 S-Adenosyl-L-methionine + 2 Reduced [2Fe-2S] ferredoxin + 8 H+ <=> Dihydrolipoylprotein + [Fe-S] cluster scaffold protein + 2 Hydrogen sulfide + 4 Fe2+ + 2 L-Methionine + 2 5'-Deoxyadenosine + 2 Oxidized [2Fe-2S] ferredoxin (R12424, EC 2.8.1.8). Catalysed by lipoyl synthase: XF36_08735.

Glycine cleavage system (module M00621, complete in this genome)
1. Glycine + Lipoylprotein <=> [Protein]-S8-aminomethyldihydrolipoyllysine + CO2 (R03425, EC 1.4.4.2). Catalysed by glycine cleavage system P protein (glycine dehydrogenase): XF36_10725.
2. [Protein]-S8-aminomethyldihydrolipoyllysine + Tetrahydrofolate <=> Dihydrolipoylprotein + 5,10-Methylenetetrahydrofolate + Ammonia (R04125, EC 2.1.2.10). Catalysed by glycine cleavage system T protein (aminomethyltransferase): XF36_08800.
3. Dihydrolipoylprotein <=> Lipoylprotein. Dihydrolipoylprotein + NAD+ <=> Lipoylprotein + NADH + H+ (R03815, EC 1.8.1.4). Catalysed by dihydrolipoyl dehydrogenase: XF36_10375, XF36_08770.
4. From the substrate of step 2: Glycine + Tetrahydrofolate => Ammonia + 5,10-Methylenetetrahydrofolate. Glycine + Tetrahydrofolate + NAD+ <=> 5,10-Methylenetetrahydrofolate + Ammonia + CO2 + NADH + H+ (R01221, EC 1.4.1.27). Catalysed by glycine cleavage system P protein (glycine dehydrogenase): XF36_10725; dihydrolipoyl dehydrogenase: XF36_10375, XF36_08770; glycine cleavage system T protein (aminomethyltransferase): XF36_08800; glycine cleavage system H protein: XF36_10695.

Further reactions
  Links Enzyme N6-(dihydrolipoyl)lysine + 2-Methylpropanoyl-CoA and [Dihydrolipoyllysine-residue (2-methylpropanoyl)transferase] S-(2-methylpropanoyl)dihydrolipoyllysine. 2-Methylpropanoyl-CoA + Enzyme N6-(dihydrolipoyl)lysine <=> CoA + [Dihydrolipoyllysine-residue (2-methylpropanoyl)transferase] S-(2-methylpropanoyl)dihydrolipoyllysine (R02662, EC 2.3.1.168). Catalysed by 2-oxoisovalerate dehydrogenase E2 component (dihydrolipoyl transacylase): XF36_27310, XF36_05695.
  Links Enzyme N6-(dihydrolipoyl)lysine + (S)-2-Methylbutanoyl-CoA and [Dihydrolipoyllysine-residue (2-methylpropanoyl)transferase] S-(2-methylbutanoyl)dihydrolipoyllysine. (S)-2-Methylbutanoyl-CoA + Enzyme N6-(dihydrolipoyl)lysine <=> CoA + [Dihydrolipoyllysine-residue (2-methylpropanoyl)transferase] S-(2-methylbutanoyl)dihydrolipoyllysine (R03174, EC 2.3.1.168). Catalysed by 2-oxoisovalerate dehydrogenase E2 component (dihydrolipoyl transacylase): XF36_27310, XF36_05695.
  Links Enzyme N6-(dihydrolipoyl)lysine + 3-Methylbutanoyl-CoA and [Dihydrolipoyllysine-residue (2-methylpropanoyl)transferase] S-(3-methylbutanoyl)dihydrolipoyllysine. 3-Methylbutanoyl-CoA + Enzyme N6-(dihydrolipoyl)lysine <=> CoA + [Dihydrolipoyllysine-residue (2-methylpropanoyl)transferase] S-(3-methylbutanoyl)dihydrolipoyllysine (R04097, EC 2.3.1.168). Catalysed by 2-oxoisovalerate dehydrogenase E2 component (dihydrolipoyl transacylase): XF36_27310, XF36_05695.
  2-Oxoglutarate + Thiamin diphosphate => 3-Carboxy-1-hydroxypropyl-ThPP. 2-Oxoglutarate + Thiamin diphosphate <=> 3-Carboxy-1-hydroxypropyl-ThPP + CO2 (R00621, EC 1.2.4.2). Catalysed by multifunctional 2-oxoglutarate metabolism enzyme: kgd (XF36_02465).
  3-Carboxy-1-hydroxypropyl-ThPP + Enzyme N6-(lipoyl)lysine <=> [Dihydrolipoyllysine-residue succinyltransferase] S-succinyldihydrolipoyllysine + Thiamin diphosphate (R03316, EC 1.2.4.2). Catalysed by multifunctional 2-oxoglutarate metabolism enzyme: kgd.
  Links Thiamin diphosphate + 3-Methyl-2-oxobutanoic acid and 2-Methyl-1-hydroxypropyl-ThPP. 3-Methyl-2-oxobutanoic acid + Thiamin diphosphate <=> 2-Methyl-1-hydroxypropyl-ThPP + CO2 (R07599, EC 1.2.4.4). Catalysed by 2-oxoisovalerate dehydrogenase E1 component subunit alpha: XF36_05685, XF36_27320; 2-oxoisovalerate dehydrogenase E1 component subunit beta: XF36_05690, XF36_27315.
  Links 2-Methyl-1-hydroxypropyl-ThPP + Enzyme N6-(lipoyl)lysine and Thiamin diphosphate + [Dihydrolipoyllysine-residue (2-methylpropanoyl)transferase] S-(2-methylpropanoyl)dihydrolipoyllysine. 2-Methyl-1-hydroxypropyl-ThPP + Enzyme N6-(lipoyl)lysine <=> [Dihydrolipoyllysine-residue (2-methylpropanoyl)transferase] S-(2-methylpropanoyl)dihydrolipoyllysine + Thiamin diphosphate (R07600, EC 1.2.4.4). Catalysed by 2-oxoisovalerate dehydrogenase E1 component subunit alpha: XF36_05685, XF36_27320; 2-oxoisovalerate dehydrogenase E1 component subunit beta: XF36_05690, XF36_27315.
  Links Thiamin diphosphate + 4-Methyl-2-oxopentanoate and 3-Methyl-1-hydroxybutyl-ThPP. 4-Methyl-2-oxopentanoate + Thiamin diphosphate <=> 3-Methyl-1-hydroxybutyl-ThPP + CO2 (R07601, EC 1.2.4.4). Catalysed by 2-oxoisovalerate dehydrogenase E1 component subunit alpha: XF36_05685, XF36_27320; 2-oxoisovalerate dehydrogenase E1 component subunit beta: XF36_05690, XF36_27315.
  Links 3-Methyl-1-hydroxybutyl-ThPP + Enzyme N6-(lipoyl)lysine and Thiamin diphosphate + [Dihydrolipoyllysine-residue (2-methylpropanoyl)transferase] S-(3-methylbutanoyl)dihydrolipoyllysine. 3-Methyl-1-hydroxybutyl-ThPP + Enzyme N6-(lipoyl)lysine <=> [Dihydrolipoyllysine-residue (2-methylpropanoyl)transferase] S-(3-methylbutanoyl)dihydrolipoyllysine + Thiamin diphosphate (R07602, EC 1.2.4.4). Catalysed by 2-oxoisovalerate dehydrogenase E1 component subunit alpha: XF36_05685, XF36_27320; 2-oxoisovalerate dehydrogenase E1 component subunit beta: XF36_05690, XF36_27315.
  Links Thiamin diphosphate + (S)-3-Methyl-2-oxopentanoic acid and 2-Methyl-1-hydroxybutyl-ThPP. (S)-3-Methyl-2-oxopentanoic acid + Thiamin diphosphate <=> 2-Methyl-1-hydroxybutyl-ThPP + CO2 (R07603, EC 1.2.4.4). Catalysed by 2-oxoisovalerate dehydrogenase E1 component subunit alpha: XF36_05685, XF36_27320; 2-oxoisovalerate dehydrogenase E1 component subunit beta: XF36_05690, XF36_27315.
  Links 2-Methyl-1-hydroxybutyl-ThPP + Enzyme N6-(lipoyl)lysine and Thiamin diphosphate + [Dihydrolipoyllysine-residue (2-methylpropanoyl)transferase] S-(2-methylbutanoyl)dihydrolipoyllysine. 2-Methyl-1-hydroxybutyl-ThPP + Enzyme N6-(lipoyl)lysine <=> [Dihydrolipoyllysine-residue (2-methylpropanoyl)transferase] S-(2-methylbutanoyl)dihydrolipoyllysine + Thiamin diphosphate (R07604, EC 1.2.4.4). Catalysed by 2-oxoisovalerate dehydrogenase E1 component subunit alpha: XF36_05685, XF36_27320; 2-oxoisovalerate dehydrogenase E1 component subunit beta: XF36_05690, XF36_27315.
  [Dihydrolipoyllysine-residue succinyltransferase] S-glutaryldihydrolipoyllysine => Enzyme N6-(dihydrolipoyl)lysine + Glutaryl-CoA. Glutaryl-CoA + Enzyme N6-(dihydrolipoyl)lysine <=> CoA + [Dihydrolipoyllysine-residue succinyltransferase] S-glutaryldihydrolipoyllysine (R02571, EC 2.3.1.61). Catalysed by 2-oxoglutarate dehydrogenase E2 component (dihydrolipoamide succinyltransferase): XF36_06165.
  [Dihydrolipoyllysine-residue succinyltransferase] S-succinyldihydrolipoyllysine => Succinyl-CoA + Enzyme N6-(dihydrolipoyl)lysine. Succinyl-CoA + Enzyme N6-(dihydrolipoyl)lysine <=> CoA + [Dihydrolipoyllysine-residue succinyltransferase] S-succinyldihydrolipoyllysine (R02570, EC 2.3.1.61). Catalysed by 2-oxoglutarate dehydrogenase E2 component (dihydrolipoamide succinyltransferase): XF36_06165; multifunctional 2-oxoglutarate metabolism enzyme: kgd.

Modules complete in this genome
  Glycine cleavage system (M00621)
  Pyruvate oxidation, pyruvate => acetyl-CoA (M00307)
  Lipoic acid biosynthesis, plants and bacteria, octanoyl-ACP => dihydrolipoyl-E2/H (M00881)
